One subsystem of S. cerevisiae genome-scale model (desmondlun/MOST), a genome-scale metabolic model of an organism or community that the file does not name: 263 reactions.

reaction | equation | compartment | EC | gene rule | PMID
Growth | biomass [cytosol] -> biomass [extracellular] | several | - | - | -
Boundary reactions, boundary, leaves the system: 4,4-dimethylzymosterol; acetaldehyde; acetate; adenosine; adenine; 2-oxoglutarate; 5-aminolevulinate; L-alanine; methylglucoside; 8-amino-7-oxononanoate; D-arabinose; L-arginine; L-asparagine; L-aspartate; allantoin; allantoate; biomass; biotin; decanoic acid; lauric acid; myristic acid; tetradecanoyl-9-ene acid; palmitic acid; hexadecanoyl-9-ene acid; stearic acid; octadecanoyl-9-ene acid; C24 acid; C26 acid; carnitinium; choline; citrate; CO2; L-cysteine; cytidine; cytosine; 7,8-diaminononanoate; deoxyadenosine; deoxycytidine; deoxyguanosine; deoxyinosine; dipeptide; dTTP; thymidine; deoxyuridine; episterol; ergosta-5,7,22,24(28)-tetraen-3beta-ol; 5alpha-ergosta-7,22-dien-3beta-ol; ergosterol; ethanol; fecosterol; formate; D-fructose; beta-D-fucose; fumarate; D-glucosamine 6-phosphate; gamma-aminobutyrate; D-galactose; glycolaldehyde; glucosamine; alpha-D-glucose; L-glutamine; L-glucitol; L-glutamate; glycerol; glycine; guanine; glycerophosphatidylcholine; glycerophosphatidyl-D-myo-inositol; guanosine; H(+); L-histidine; hypoxanthine; L-isoleucine; inosine; potassium; (R)-lactate; lanosterol; L-leucine; L-lysine; malate; alpha-D-mannose; melibiose; L-methionine; myo-inositol; maltose; S-methyl-L-methionine; D-mannitol; methane; N-acetyl-D-glucosamine; sodium; NH3; nicotinamide mononucleotide; oxygen; oxidized glutathione; oligopeptide; L-ornithine; adenosine 3',5'-bisphosphate; peptide; L-phenylalanine; pimelic acid; phosphate; (R)-pantothenate; L-proline; putrescine; pyruvate; riboflavin; D-ribose; D-rhamnose; S-adenosyl-L-methionine; L-serine; sulfate; sorbose; spermidine; spermine; succinate; sucrose; thiamin; L-threonine; thymine; alpha,alpha-trehalose; L-tryptophan; L-tyrosine; uracil; urea; uridine; L-valine; pyridoxine; xanthine; xanthosine; D-xylose; zymosterol.
Boundary reactions, extracellular, leaves the system: 4,4-dimethylzymosterol; acetaldehyde; acetate; adenosine; adenine; 2-oxoglutarate; 5-aminolevulinate; L-alanine; methylglucoside; 8-amino-7-oxononanoate; D-arabinose; L-arginine; L-asparagine; L-aspartate; allantoin; allantoate; biomass; biotin; decanoic acid; lauric acid; myristic acid; tetradecanoyl-9-ene acid; palmitic acid; hexadecanoyl-9-ene acid; stearic acid; octadecanoyl-9-ene acid; C24 acid; C26 acid; carnitinium; choline; citrate; CO2; L-cysteine; cytidine; cytosine; 7,8-diaminononanoate; deoxyadenosine; deoxycytidine; deoxyguanosine; deoxyinosine; dipeptide; dTTP; thymidine; deoxyuridine; episterol; ergosta-5,7,22,24(28)-tetraen-3beta-ol; 5alpha-ergosta-7,22-dien-3beta-ol; ergosterol; ethanol; fecosterol; formate; D-fructose; beta-D-fucose; fumarate; D-glucosamine 6-phosphate; gamma-aminobutyrate; D-galactose; glycolaldehyde; glucosamine; alpha-D-glucose; L-glutamine; L-glucitol; L-glutamate; glycerol; glycine; guanine; glycerophosphatidylcholine; glycerophosphatidyl-D-myo-inositol; guanosine; H(+); L-histidine; hypoxanthine; L-isoleucine; inosine; potassium; (R)-lactate; lanosterol; L-leucine; L-lysine; malate; alpha-D-mannose; melibiose; L-methionine; myo-inositol; maltose; S-methyl-L-methionine; D-mannitol; methane; N-acetyl-D-glucosamine; sodium; NH3; nicotinamide mononucleotide; oxygen; oxidized glutathione; oligopeptide; L-ornithine; adenosine 3',5'-bisphosphate; peptide; L-phenylalanine; pimelic acid; phosphate; (R)-pantothenate; L-proline; putrescine; pyruvate; riboflavin; D-ribose; D-rhamnose; S-adenosyl-L-methionine; L-serine; sulfate; sorbose; spermidine; spermine; succinate; sucrose; thiamin; L-threonine; thymine; alpha,alpha-trehalose; L-tryptophan; L-tyrosine; uracil; urea; uridine; L-valine; pyridoxine; xanthine; xanthosine; D-xylose; zymosterol.

Subsystem: Exchange reactions